One subsystem of Path2Models BMID000000140611, a genome-scale metabolic model of Thiomicrospira crunogena (strain XCL-2): 15 reactions and 20 genes.
The model assigns no subsystems; reactions are grouped by the KEGG pathway of their KEGG reaction, so a group may be only a fragment of its pathway. Arrows are two-way because the pipeline did not curate directions.

1. UDP-N-acetylmuramoyl-L-alanyl-D-glutamyl-meso-2,6-diaminoheptanedioate:D-alanyl-D-alanine ligase(ADP-forming), EC 6.3.2.10, 6.3.2.15
   H(+) + UDP-N-acetylmuramoyl-L-alanyl-D-glutamyl-6-carboxy-L-lysyl-D-alanyl-D-alanine + ADP + phosphate <=> UDP-N-acetylmuramoyl-L-alanyl-D-gamma-glutamyl-meso-2,6-diaminoheptanedioate(4-) + ATP + D-alanyl-D-alanine  (intracellular)
   Genes: Tcr_0564 or MetaCyc_GHE8_574_MONOMER

2. D-alanine:D-alanine ligase (ADP-forming), EC 6.3.2.4
   H(+) + D-alanyl-D-alanine + ADP + phosphate <=> 2 D-alanine zwitterion + ATP  (intracellular)
   Genes: Tcr_0585 or MetaCyc_GHE8_595_MONOMER

3. UDP-N-acetylmuramoyl-L-alanyl-D-glutamyl-L-lysine:alanyl-D-alanine ligase (ADP-forming), EC 6.3.2.10
   H(+) + ADP + UDP-N-acetyl-alpha-D-muramoyl-L-alanyl-gamma-D-glutamyl-L-lysyl-D-alanyl-D-alanine + phosphate <=> ATP + D-alanyl-D-alanine + UDP-N-acetylmuramoyl-L-alanyl-D-gamma-glutamyl-L-lysine(3-)  (intracellular)
   Genes: Tcr_0564

4. UDP-N-acetylmuramoyl-L-alanyl-D-glutamate:(L)-meso-2,6-diaminoheptanedioate gamma-ligase (ADP-forming), EC 6.3.2.13
   H(+) + UDP-N-acetylmuramoyl-L-alanyl-D-gamma-glutamyl-meso-2,6-diaminoheptanedioate(4-) + ADP + phosphate <=> ATP + meso-2,6-diaminopimelic acid dizwitterion + UDP-N-acetylmuramoyl-L-alanyl-D-glutamate(4-)  (intracellular)
   Genes: Tcr_0563 or MetaCyc_GHE8_573_MONOMER

5. UDP-N-acetylmuramoyl-L-alanine:D-glutamate ligase(ADP-forming), EC 6.3.2.9
   H(+) + ADP + phosphate + UDP-N-acetylmuramoyl-L-alanyl-D-glutamate(4-) <=> UDP-N-acetylmuramoyl-L-alaninate(3-) + ATP + D-glutamate  (intracellular)
   Genes: Tcr_0566 or MetaCyc_GHE8_576_MONOMER

6. UDP-N-acetylmuramate:L-alanine ligase (ADP-forming), EC 6.3.2.8
   H(+) + UDP-N-acetylmuramoyl-L-alaninate(3-) + ADP + phosphate <=> ATP + L-alanine zwitterion + UDP-N-acetyl-alpha-D-muramate  (intracellular)
   Genes: Tcr_0584 or MetaCyc_GHE8_594_MONOMER

7. UDP-N-acetylmuramate:NADP+ oxidoreductase, EC 1.1.1.158
   H(+) + NADH(2-) + UDP-N-acetyl-3-O-(1-carboxylatovinyl)-alpha-D-glucosamine <=> UDP-N-acetyl-alpha-D-muramate + NAD(+)  (intracellular)
   Genes: Tcr_1294

8. UDP-N-acetylmuramate:NADP+ oxidoreductase, EC 1.1.1.158
   H(+) + UDP-N-acetyl-3-O-(1-carboxylatovinyl)-alpha-D-glucosamine + NADPH <=> NADP(+) + UDP-N-acetyl-alpha-D-muramate  (intracellular)
   Genes: Tcr_1294 or MetaCyc_GHE8_1327_MONOMER

9. undecaprenyl-diphosphate phosphohydrolase, EC 3.6.1.27
   H2O + Undecaprenyl diphosphate <=> H(+) + ditrans,octacis-undecaprenyl phosphate + phosphate  (intracellular)
   Genes: Tcr_1816

10. UDPMurAc(oyl-L-Ala-D-gamma-Glu-L-Lys-D-Ala-D-Ala):undecaprenyl-phosphate phospho-N-acetylmuramoyl-pentapeptide-transferase, EC 2.7.8.13
   undecaprenyldiphosphonato-N-acetylmuramoyl-L-alanyl-D-gamma-glutamyl-L-lysyl-D-alanyl-D-alanine + UMP(2-) <=> UDP-N-acetyl-alpha-D-muramoyl-L-alanyl-gamma-D-glutamyl-L-lysyl-D-alanyl-D-alanine + ditrans,octacis-undecaprenyl phosphate  (intracellular)
   Genes: Tcr_0565

11. UDP-N-acetylmuramoyl-L-alanyl-gamma-D-glutamyl-meso-2,6-diaminopimeloyl-D-alanyl-D-alanine:undecaprenyl-phosphate phospho-N-acetylmuramoyl-pentapeptide-transferase, EC 2.7.8.13
   UDP-N-acetylmuramoyl-L-alanyl-D-glutamyl-6-carboxy-L-lysyl-D-alanyl-D-alanine + ditrans,octacis-undecaprenyl phosphate <=> N-acetylmuramoyl-L-alanyl-D-glutamyl-meso-2,6-diaminopimelyl-D-alanyl-D-alanine-diphosphoundecaprenol + UMP(2-)  (intracellular)
   Genes: Tcr_0565 or MetaCyc_GHE8_575_MONOMER

12. UDP-N-acetyl-D-glucosamine:undecaprenyl-diphospho-N-acetylmuramoyl-L-alanyl-gamma-D-glutamyl-meso-2,6-diaminopimeloyl-D-alanyl-D-alanine 4-beta-N-acetylglucosaminlytransferase, EC 2.4.1.227
   H(+) + N-acetylmuramoyl-L-alanyl-D-glutamyl-meso-2,6-diaminopimelyl-D-alanyl-D-alanine-diphosphoundecaprenyl-N-acetylglucosamine + UDP <=> N-acetylmuramoyl-L-alanyl-D-glutamyl-meso-2,6-diaminopimelyl-D-alanyl-D-alanine-diphosphoundecaprenol + UDP-N-acetyl-alpha-D-glucosamine(2-)  (intracellular)
   Genes: Tcr_0568 or MetaCyc_GHE8_578_MONOMER

13. Phosphoenolpyruvate:UDP-N-acetyl-D-glucosamine 1-carboxyvinyl-transferase, EC 2.5.1.7
   UDP-N-acetyl-alpha-D-glucosamine(2-) + phosphoenolpyruvate <=> UDP-N-acetyl-3-O-(1-carboxylatovinyl)-alpha-D-glucosamine + phosphate  (intracellular)
   Genes: Tcr_0987 or MetaCyc_GHE8_1008_MONOMER

14. UDP-N-acetyl-D-glucosamine:N-acetyl-alpha-D-muramyl(oyl-L-Ala-gamma-D-Glu-L-Lys-D-Ala-D-Ala)-diphosphoundecaprenol 4-beta-N-acetylglucosaminlytransferase, EC 2.4.1.227
   H(+) + undecaprenyldiphosphonato-N-acetyl-(N-acetylglucosaminyl)muramoyl-L-alanyl-gamma-D-glutamyl-L-lysyl-D-alanyl-D-alanine + UDP <=> undecaprenyldiphosphonato-N-acetylmuramoyl-L-alanyl-D-gamma-glutamyl-L-lysyl-D-alanyl-D-alanine + UDP-N-acetyl-alpha-D-glucosamine(2-)  (intracellular)
   Genes: Tcr_0568 or MetaCyc_GHE8_578_MONOMER

15. ATP:undecaprenol phosphotransferase, EC 2.7.1.66
   H(+) + ADP + ditrans,octacis-undecaprenyl phosphate <=> ATP + di-trans,poly-cis-undecaprenol  (intracellular)
   Genes: MetaCyc_GHE8_1866_MONOMER

Subsystem: Peptidoglycan biosynthesis